. (ModelSEED/MicrobiomeNotebooks): Galactose metabolism
Organism: Bacteroides intestinalis DSM 17393
22 reactions and 63 genes.
The model file names no subsystems; reactions are grouped by the subsystem or pathway that their identifiers have in BiGG, VMH, KEGG or MetaCyc, so a group may be only a fragment of its pathway.

reaction | equation | compartment | EC | gene rule | PMID
UTP:D-Tagatose 6-phosphate 1-phosphotransferase | UTP + D-Tagatose 6-phosphate → UDP + H+ + D-Tagatose 1,6-biphosphate | cytosol | 2.7.1.11 | NONHGB_03780 or NONHGB_23245 | -
ATP:D-tagatose-6-phosphate 1-phosphotransferase | ATP + D-Tagatose 6-phosphate ⇌ ADP + H+ + D-Tagatose 1,6-biphosphate | cytosol | 2.7.1.11, 2.7.1.144, 2.7.1.56 | NONHGB_03780 or NONHGB_23245 | -
ITP:D-Tagatose 6-phosphate 1-phosphotransferase | ITP + D-Tagatose 6-phosphate ⇌ H+ + IDP + D-Tagatose 1,6-biphosphate | cytosol | 2.7.1.11 | NONHGB_03780 or NONHGB_23245 | -
3-O-alpha-D-Galactosyl-1D-myo-inositol galactohydrolase | H2O + Galactinol ⇌ Galactose + L-Inositol | cytosol | 3.2.1.22 | NONHGB_05250 or NONHGB_08345 or NONHGB_20015 or NONHGB_21645 or NONHGB_22355 | -
D-Galactose:oxygen 6-oxidoreductase | H2O + O2 + Galactose → H2O2 + H+ + D-Galactonate | cytosol | 1.1.3.9 | NONHGB_05305 | -
Epimelibiose galactohydrolase | H2O + Epimelibiose ⇌ Galactose + D-Mannose | cytosol | 3.2.1.22 | NONHGB_05250 or NONHGB_08345 or NONHGB_20015 or NONHGB_21645 or NONHGB_22355 | -
melibiose galactohydrolase | H2O + Melibiose ⇌ D-Glucose + Galactose | cytosol | 3.2.1.22 | NONHGB_05250 or NONHGB_08345 or NONHGB_20015 or NONHGB_21645 or NONHGB_22355 | -
Galactosylglycerol galactohydrolase | H2O + Galactosylglycerol ⇌ Glycerol + Galactose | cytosol | 3.2.1.22 | NONHGB_05250 or NONHGB_08345 or NONHGB_20015 or NONHGB_21645 or NONHGB_22355 | -
ATP:D-galactose 1-phosphotransferase | ATP + Galactose → ADP + H+ + D-Galactose 1-phosphate | cytosol | 2.7.1.6 | NONHGB_20350 | -
ATP:D-galactose 1-phosphotransferase | ATP + alpha-D-Galactose ⇌ ADP + H+ + D-Galactose 1-phosphate | cytosol | 2.7.1.6 | NONHGB_20350 | -
UTP:alpha-D-galactose-1-phosphate uridylyltransferase | UTP + D-Galactose 1-phosphate → PPi + UDP-galactose | cytosol | 2.7.7.10 | - | -
UDPglucose 4-epimerase | UDP-glucose ⇌ UDP-galactose | cytosol | 5.1.3.2 | NONHGB_14675 or NONHGB_18050 or NONHGB_19090 or NONHGB_19775 or NONHGB_19805 or NONHGB_19840 or NONHGB_21720 or NONHGB_21735 | -
Melibiitol galactohydrolase | H2O + Melibiitol ⇌ Galactose + Sorbitol | cytosol | 3.2.1.22 | NONHGB_05250 or NONHGB_08345 or NONHGB_20015 or NONHGB_21645 or NONHGB_22355 | -
D-galactose 1-epimerase | Galactose ⇌ alpha-D-Galactose | cytosol | - | NONHGB_00535 or NONHGB_04360 or NONHGB_05930 or NONHGB_20340 or NONHGB_20410 | -
Lactose galactohydrolase | H2O + LACT ⇌ Galactose + ALPHA-D-GLUCOSE | cytosol | 3.2.1.108, 3.2.1.23 | NONHGB_00155 or NONHGB_00250 or NONHGB_00370 or NONHGB_01825 or NONHGB_02010 or NONHGB_03255 or NONHGB_03310 or NONHGB_03460 or NONHGB_04015 or NONHGB_04425 or NONHGB_04700 or NONHGB_05180 or NONHGB_05215 or NONHGB_05760 or NONHGB_05940 or NONHGB_06000 or NONHGB_06100 or NONHGB_06675 or NONHGB_06690 or NONHGB_06700 or NONHGB_07435 or NONHGB_08195 or NONHGB_08355 or NONHGB_08515 or NONHGB_08540 or NONHGB_08555 or NONHGB_08570 or NONHGB_10465 or NONHGB_10470 or NONHGB_10740 or NONHGB_10785 or NONHGB_11170 or NONHGB_18390 or NONHGB_19065 or NONHGB_20255 or NONHGB_20680 or NONHGB_21430 or NONHGB_21560 or NONHGB_22120 or NONHGB_23330 | -
CTP:D-Tagatose 6-phosphate 1-phosphotransferase | CTP + D-Tagatose 6-phosphate → H+ + CDP + D-Tagatose 1,6-biphosphate | cytosol | 2.7.1.11 | NONHGB_03780 or NONHGB_23245 | -
Stachyose fructohydrolase | H2O + Stachyose ⇌ D-Fructose + Manninotriose | cytosol | 3.2.1.26 | NONHGB_22415 | -
rxn03838 | H2O + Manninotriose → Galactose + Melibiose | cytosol | 3.2.1.22 | NONHGB_05250 or NONHGB_08345 or NONHGB_20015 or NONHGB_21645 or NONHGB_22355 | -
a-galactosidase (stachyose) | H2O + Stachyose → Galactose + Melitose | cytosol | 3.2.1.22 | NONHGB_05250 or NONHGB_08345 or NONHGB_20015 or NONHGB_21645 or NONHGB_22355 | -
Raffinose galactohydrolase | H2O + Melitose → Sucrose + Galactose | cytosol | 3.2.1.22 | NONHGB_05250 or NONHGB_08345 or NONHGB_20015 or NONHGB_21645 or NONHGB_22355 | -
sucrose glucohydrolase | H2O + Sucrose → D-Glucose + D-Fructose | cytosol | 3.2.1.10, 3.2.1.20, 3.2.1.48 | NONHGB_22415 | -
Raffinose fructohydrolase | H2O + Melitose → D-Fructose + Melibiose | cytosol | 3.2.1.26 | NONHGB_22415 | -

Genes: NONHGB_03780, NONHGB_23245, NONHGB_05250, NONHGB_08345, NONHGB_20015, NONHGB_21645, NONHGB_22355, NONHGB_22415, NONHGB_05305, NONHGB_14675, NONHGB_18050, NONHGB_19090, NONHGB_19775, NONHGB_19805, NONHGB_19840, NONHGB_21720, NONHGB_21735, NONHGB_20350, NONHGB_00535, NONHGB_04360, NONHGB_05930, NONHGB_20340, NONHGB_20410, NONHGB_00155, NONHGB_00250, NONHGB_00370, NONHGB_01825, NONHGB_02010, NONHGB_03255, NONHGB_03310, NONHGB_03460, NONHGB_04015, NONHGB_04425, NONHGB_04700, NONHGB_05180, NONHGB_05215, NONHGB_05760, NONHGB_05940, NONHGB_06000, NONHGB_06100, NONHGB_06675, NONHGB_06690, NONHGB_06700, NONHGB_07435, NONHGB_08195, NONHGB_08355, NONHGB_08515, NONHGB_08540, NONHGB_08555, NONHGB_08570, NONHGB_10465, NONHGB_10470, NONHGB_10740, NONHGB_10785, NONHGB_11170, NONHGB_18390, NONHGB_19065, NONHGB_20255, NONHGB_20680, NONHGB_21430, NONHGB_21560, NONHGB_22120, NONHGB_23330